One subsystem of Path2Models BMID000000141980, a genome-scale metabolic model of Prevotella ruminicola (strain ATCC 19189 / JCM 8958 / 23): 8 reactions and 4 genes.
The model assigns no subsystems; reactions are grouped by the KEGG pathway of their KEGG reaction, so a group may be only a fragment of its pathway. Arrows are two-way because the pipeline did not curate directions.

1. Biotinyl-5'-AMP:apo-[carboxylase] ligase (AMP-forming), EC 6.3.4.10, 6.3.4.11, 6.3.4.15, 6.3.4.9
   H(+) + AMP + Holo-[carboxylase] ⇌ biotinyl-5'-AMP + Apo-[carboxylase]  (intracellular)
   Genes: PRU_RS09790

2. biotin:CoA ligase (AMP-forming), EC 6.2.1.11, 6.3.4.10, 6.3.4.11, 6.3.4.15, 6.3.4.9
   H(+) + ATP + biotin ⇌ diphosphate(3-) + biotinyl-5'-AMP  (intracellular)
   Genes: PRU_RS09790

3. 6-Carboxyhyxanoate:CoA ligase (AMP-forming), EC 6.2.1.14
   diphosphate(3-) + AMP + pimeloyl-CoA(5-) ⇌ CoA + pimelate(2-) + ATP  (intracellular)
   Genes: MetaCyc_GHX6_448_MONOMER

4. 3-hydroxyglutaryl-[acp]-methyl-ester:NADP+ oxidoreductase, EC 1.1.1.100
   H(+) + NADPH + 3-Ketoglutaryl-[acp] methyl ester ⇌ NADP(+) + 3-Hydroxyglutaryl-[acp] methyl ester  (intracellular)
   Genes: fabG

5. 3-hydroxypimeloyl-[acp]-methyl-ester:NADP+ oxidoreductase, EC 1.1.1.100
   H(+) + NADPH + 3-Ketopimeloyl-[acp] methyl ester ⇌ NADP(+) + 3-Hydroxypimeloyl-[acp] methyl ester  (intracellular)
   Genes: fabG

6. 6-Carboxyhexanoyl-CoA:L-alanine C-carboxyhexanoyltransferase (decarboxylating), EC 2.3.1.47
   H(+) + L-alanine zwitterion + pimeloyl-CoA(5-) ⇌ 8-amino-7-oxononanoic acid zwitterion + CoA + CO(2)  (intracellular)
   Genes: MetaCyc_GHX6_448_MONOMER

7. glutaryl-[acp]-methyl-ester:malonyl-[acyl-carrier protein] C-acyltransferase (decarboxylating), EC 2.3.1.179, 2.3.1.41
   CO(2) + holo-[acyl-carrier protein] + 3-Ketopimeloyl-[acp] methyl ester ⇌ carboxyacetyl-[acyl-carrier protein] + Glutaryl-[acp] methyl ester  (intracellular)
   Genes: fabF

8. malonyl-[acyl-carrier protein]-methyl-ester:malonyl-[acyl-carrier protein] C-acyltransferase, EC 2.3.1.179, 2.3.1.41
   CO(2) + holo-[acyl-carrier protein] + 3-Ketoglutaryl-[acp] methyl ester ⇌ carboxyacetyl-[acyl-carrier protein] + Malonyl-[acp] methyl ester  (intracellular)
   Genes: fabF

Genes: PRU_RS09790, fabG, fabF, MetaCyc_GHX6_448_MONOMER

Subsystem: Biotin metabolism